Arnold2014_fum2_Cntl_Loopless (HAHerrmann/FluxSamplingCol0Fum2): histidine synthesis
Organism: Arabidopsis thaliana
10 reactions and 11 genes.

reaction | equation | compartment | EC | gene rule | PMID
ATP PR-transferase | 5-Phosphoribosyl 1-pyrophosphate + Adenosine triphosphate → 5-Phosphoribosyl-ATP + H+, proton + Diphosphate, Pyrophosphate | chloroplast | 2.4.2.17 | ATP-PRT1 [AT1G58080] or ATP-PRT2 [AT1G09795] | - Closed in the default model.
Pr-ATP diphosphatase | H2O, water + 5-Phosphoribosyl-ATP → 2 H+, proton + Diphosphate, Pyrophosphate + 5-Phosphoribosyl-AMP | chloroplast | 3.6.1.31 | AT-IE [AT1G31860] | - Closed in the default model.
Pr-AMP cyclohydrolase | H2O, water + 5-Phosphoribosyl-AMP → 1-(5-Phosphoribosyl)-5-[(5-phosphoribosylamino)methylideneamino]imidazole-4-carboxamide | chloroplast | 3.5.4.19 | AT-IE [AT1G31860] | - Closed in the default model.
P-AICAR-P isomerase | 1-(5-Phosphoribosyl)-5-[(5-phosphoribosylamino)methylideneamino]imidazole-4-carboxamide → 5-[(5-phospho-1-deoxyribulos-1-ylamino)methylideneamino]-1-(5-phosphoribosyl)imidazole-4-carboxamide | chloroplast | 5.3.1.16 | APG10 [AT2G36230] | - Closed in the default model.
ImGP synthase | Glutamine + 5-[(5-phospho-1-deoxyribulos-1-ylamino)methylideneamino]-1-(5-phosphoribosyl)imidazole-4-carboxamide → Glutamate + Erythro-1-imidazol-4-glycerol 3-phosphate + 5-Amino-1-(5-Phospho-D-ribosyl)imidazole-4-carboxamide | chloroplast | 2.4.2.-, 4.1.3.- | AT-HF [AT4G26900] | - Closed in the default model.
ImGP dehydratase | Erythro-1-imidazol-4-glycerol 3-phosphate → H2O, water + Imidazole acetol-phosphate | chloroplast | 4.2.1.19 | IGPD [AT3G22425] or HISN5B [AT4G14910] | - Closed in the default model.
Hisol-P phosphatase | H2O, water + Histidinol phosphate → Orthophosphate + Histidinol | chloroplast | 3.1.3.15 | IMPL2 [AT4G39120] | - Closed in the default model.
Hisol-P dehydrogenase | Nicotinamide adenine dinucleotide + Histidinol → 2 H+, proton + Histidinal + Nicotinamide adenine dinucleotide - reduced | chloroplast | 1.1.1.23 | HDH [AT5G63890] | - Closed in the default model.
Hisal-P dehydrogenase | Histidinal + H2O, water + Nicotinamide adenine dinucleotide → Nicotinamide adenine dinucleotide - reduced + Histidine + H+, proton | chloroplast | 1.1.1.23 | HDH [AT5G63890] | - Closed in the default model.
Hisol-P transaminase | Imidazole acetol-phosphate + Glutamate → alpha-Ketoglutarate, 2-Oxoglutarate + Histidinol phosphate | chloroplast | 2.6.1.9 | HPA1 [AT5G10330] or HISN6B [AT1G71920] | - Closed in the default model.

Genes: ATP-PRT1, ATP-PRT2, AT-IE, APG10, AT-HF, IGPD, HISN5B, HPA1, HISN6B, IMPL2, HDH